One subsystem of Gut microbiome atlas model msp_0321, a genome-scale metabolic model of [Clostridium] sp. CAG:411 (metagenomic species pangenome msp_0321): 16 reactions.
The model file names no subsystems; reactions are grouped by the subsystem or pathway that their identifiers have in BiGG, VMH, KEGG or MetaCyc, so a group may be only a fragment of its pathway.

- 2-Oxoglutarate + L-2-Aminoadipate <-> L-Glutamate + 2-Oxoadipate in the cytosol. L-2-Aminoadipate:2-oxoglutarate aminotransferase (EC 2.6.1.39), no gene assigned.
- 2-Oxoglutarate + N-acetyl-LL-2,6-diaminopimelate <-> L-Glutamate + L-2-Acetamido-6-oxopimelate in the cytosol. Acetyl-L,L-diaminopimelate aminotransferase (EC 2.6.1.-), no gene assigned.
- 2-Oxoglutarate + N-Succinyl-L-2,6-diaminopimelate <-> L-Glutamate + N-Succinyl-L-2-amino-6-oxopimelate in the cytosol. N-Succinyl-L-2,6-diaminoheptanedioate:2-ocoglytarate (EC 2.6.1.17), no gene assigned.
- H2O + Acetyl-CoA + tetrahydrodipicolinate <-> CoA + L-2-Acetamido-6-oxopimelate in the cytosol. Acetyl-CoA:L-2,3,4,5-tetrahydrodipicolinate N2-acetyltransferase (EC 2.3.1.89), no gene assigned.
- H2O + N-acetyl-LL-2,6-diaminopimelate -> Acetate + LL-2,6-Diaminopimelate in the cytosol. N6-Acetyl-LL-2,6-diaminoheptanedioate amidohydrolase (EC 3.5.1.47), no gene assigned.
- LL-2,6-Diaminopimelate <-> meso-2,6-Diaminopimelate in the cytosol. LL-2,6-Diaminoheptanedioate 2-epimerase (EC 5.1.1.7), no gene assigned.
- H+ + meso-2,6-Diaminopimelate -> CO2 + L-Lysine in the cytosol. meso-2,6-Diaminoheptanedioate carboxy-lyase (EC 4.1.1.20), no gene assigned.
- NADH + 2-Oxoglutarate + L-Lysine + H+ -> H2O + NAD + Saccharopine in the cytosol. N6-(L-1,3-Dicarboxypropyl)-L-lysine:NAD+ oxidoreductase (EC 1.5.1.7), no gene assigned.
- H2O + NADP + meso-2,6-Diaminopimelate <-> NADPH + NH3 + H+ + L-2-Amino-6-oxopimelate in the cytosol. meso-2,6-diaminoheptanedioate:NADP+ oxidoreductase (deaminating) (EC 1.4.1.16), no gene assigned.
- ATP + meso-2,6-Diaminopimelate + UDP-N-acetylmuramoyl-L-alanyl-D-glutamate -> ADP + Phosphate + H+ + UDP-N-acetylmuramoyl-L-alanyl-D-gamma-glutamyl-meso-2-6-diaminopimelate in the cytosol. UDP-N-acetylmuramoyl-L-alanyl-D-glutamate:meso-2,6- (EC 6.3.2.13), no gene assigned.
- ATP + Ala-Ala + UDP-N-acetylmuramoyl-L-alanyl-D-gamma-glutamyl-meso-2-6-diaminopimelate -> ADP + Phosphate + H+ + UDP-N-acetylmuramoyl-L-alanyl-D-glutamyl-6-carboxy-L-lysyl-D-alanyl- D-alanine in the cytosol. UDP-N-acetylmuramoyl-L-alanyl-D-glutamyl-meso-2,6- (EC 6.3.2.10, 6.3.2.15), no gene assigned.
- 2-Oxoglutarate + LL-2,6-Diaminopimelate -> H2O + L-Glutamate + H+ + tetrahydrodipicolinate in the cytosol. LL-2,6-diaminoheptanedioate:2-oxoglutarate aminotransferase (EC 2.6.1.83), no gene assigned.
- NAD + tetrahydrodipicolinate <-> NADH + H+ + Dihydrodipicolinate in the cytosol. 2,3,4,5-Tetrahydrodipicolinate:NAD+ oxidoreductase (EC 1.3.1.26), no gene assigned.
- NADP + tetrahydrodipicolinate <-> NADPH + H+ + Dihydrodipicolinate in the cytosol. 2,3,4,5-Tetrahydrodipicolinate:NADP+ oxidoreductase (EC 1.3.1.26), no gene assigned.
- Homocitrate <-> H2O + cis-Homoaconitate in the cytosol. 2-Hydroxybutane-1,2,4-tricarboxylate hydro-lyase (EC 4.2.1.36, 4.2.1.79), no gene assigned.
- Homoisocitrate <-> H2O + cis-Homoaconitate in the cytosol. Homoisocitrate hydro-lyase (EC 4.2.1.36), no gene assigned.

Subsystem: Lysine biosynthesis